purine ribonucleosides degradation in an organism or community that the file does not name
Subsystem of output_orthofinder_from_ec042 (PaulineGHG/aucomana), a genome-scale metabolic model of an organism or community that the file does not name. It holds 6 reactions and 3 genes.

1. adenosine deaminase
   adenosine + H+ + H2O => inosine + ammonium  (cytosol)
   Genes: UTI89_C1811

2. purine nucleoside phosphorylase
   inosine + phosphate <=> hypoxanthine + α-D-ribose-1-phosphate  (cytosol)
   Genes: UTI89_C5155

3. purine nucleoside phosphorylase
   adenosine + phosphate <=> adenine + α-D-ribose-1-phosphate  (cytosol)
   Genes: UTI89_C5155

4. phosphopentomutase
   α-D-ribose-1-phosphate <=> D-ribose 5-phosphate  (cytosol)
   Genes: UTI89_C5154

5. purine nucleoside phosphorylase
   guanosine + phosphate <=> guanine + α-D-ribose-1-phosphate  (cytosol)
   Genes: UTI89_C5155

6. purine nucleoside phosphorylase
   xanthosine + phosphate => xanthine + α-D-ribose-1-phosphate  (cytosol)
   Genes: UTI89_C5155

Genes: UTI89_C1811, UTI89_C5155, UTI89_C5154